aa_id (SysBioChalmers/nomenclature-toolbox): Thiamine metabolism
Organism: an organism or community that the file does not name
4 reactions and 2 genes.
The model file names no subsystems; reactions are grouped by the subsystem or pathway that their identifiers have in BiGG, VMH, KEGG or MetaCyc, so a group may be only a fragment of its pathway.

- H+ + Glyceraldehyde3-phosphate + Pyruvate => CO2 + 1-deoxy-D-xylulose5-phosphate in the cytosol. 1-Deoxy-D-xylulose-5-phosphate pyruvate-lyase (carboxylating) (EC 2.2.1.7), encoded by kb|g.84.peg.1168.
- ADP + 4-Methyl-5--2-phosphoethyl-thiazole => ATP + 4-Methyl-5--2-hydroxyethyl-thiazole in the cytosol. ATP:4-methyl-5-(2-hydroxyethyl)-thiazole 2-phosphotransferase (EC 2.7.1.50), encoded by unknown gene.
- H+ + 4-Methyl-5--2-hydroxyethyl-thiazole + Toxopyrimidine => H2O + Thiamin in the cytosol. Thiamin hydrolase (EC 3.5.99.2), encoded by unknown gene.
- ATP + Thiamin <=> AMP + TPP in the cytosol. ATP:thiamin pyrophosphotransferase (EC 2.7.6.2), encoded by kb|g.84.peg.1902.

Genes: kb|g.84.peg.1168, kb|g.84.peg.1902